Cardiolipin Biosynthesis CL(11:0/i-13:0/18:0/i-19:0) (SMP0261636)

Organism: Mus musculus
Category: Metabolite Pathway / Metabolic

Summary:
Cardiolipin (CL) is an important component of the inner mitochondrial membrane where it constitutes about 20% of the total lipid composition. It is essential for the optimal function of numerous enzymes that are involved in mitochondrial energy metabolism (Wikipedia). Cardiolipin biosynthesis occurs mainly in the mitochondria, but there also exists an alternative synthesis route for CDP-diacylglycerol that takes place in the endoplasmic reticulum. This second route may supplement this pathway. All membrane-localized enzymes are coloured dark green in the image. First, dihydroxyacetone phosphate (or glycerone phosphate) from glycolysis is used by the cytosolic enzyme glycerol-3-phosphate dehydrogenase [NAD(+)] to synthesize sn-glycerol 3-phosphate. Second, the mitochondrial outer membrane enzyme glycerol-3-phosphate acyltransferase esterifies an acyl-group to the sn-1 position of sn-glycerol 3-phosphate to form 1-acyl-sn-glycerol 3-phosphate (lysophosphatidic acid or LPA). Third, the enzyme 1-acyl-sn-glycerol-3-phosphate acyltransferase converts LPA into phosphatidic acid (PA or 1,2-diacyl-sn-glycerol 3-phosphate) by esterifying an acyl-group to the sn-2 position of the glycerol backbone. PA is then transferred to the inner mitochondrial membrane to continue cardiolipin synthesis. Fourth, magnesium-dependent phosphatidate cytidylyltransferase catalyzes the conversion of PA into CDP-diacylglycerol. Fifth, CDP-diacylglycerol--glycerol-3-phosphate 3-phosphatidyltransferase synthesizes phosphatidylglycerophosphate (PGP). Sixth, phosphatidylglycerophosphatase and protein-tyrosine phosphatase dephosphorylates PGP to form phosphatidylglycerol (PG). Last, cardiolipin synthase catalyzes the synthesis of cardiolipin by transferring a phosphatidyl group from a second CDP-diacylglycerol to PG. It requires a divalent metal cation cofactor.

References:
PMID 3027100, PMID 3755721, PMID 3015943, PMID 1721057, PMID 16682971, PMID 16141072